Organism: Bos taurus
Category: Metabolic

Summary:
A triglyceride (TG, triacylglycerol, TAG, or triacylglyceride) is an ester derived from glycerol and three fatty acids. Triglycerides are the main constituents of body fat in humans and other animals, as well as vegetable fat. They are also present in the blood to enable the bidirectional transference of adipose fat and blood glucose from the liver, and are a major component of human skin oils (Wikipedia). De novo biosynthesis of triglycerides is also known as the phosphatidic acid pathway, and it is mainly associated with the liver and adipose tissue. All membrane-localized enzymes are coloured dark green in the image. First, dihydroxyacetone phosphate (or glycerone phosphate) from glycolysis is used by the cytosolic enzyme glycerol-3-phosphate dehydrogenase [NAD(+)] to synthesize sn-glycerol 3-phosphate. Second, the mitochondrial outer membrane enzyme glycerol-3-phosphate acyltransferase esterifies an acyl-group to the sn-1 position of sn-glycerol 3-phosphate to form 1-acyl-sn-glycerol 3-phosphate (lysophosphatidic acid or LPA). The next three steps are localized to the endoplasmic reticulum membrane. The enzyme 1-acyl-sn-glycerol-3-phosphate acyltransferase converts LPA into phosphatidic acid (1,2-diacyl-sn-glycerol 3-phosphate) by esterifying an acyl-group to the sn-2 position of the glycerol backbone. Next, magnesium-dependent phosphatidate phosphatase catalyzes the conversion of phosphatidic acid into diacylglycerol. Last, the enzyme diacylglycerol O-acyltransferase synthesizes triacylglycerol from diacylglycerol and a fatty acyl-CoA.

Steps:
1. NADH + Dihydroxyacetone phosphate + Hydrogen Ion => NAD + Glycerol 3-phosphate; catalyst: Glycerol-3-phosphate dehydrogenase [NAD(+)], cytoplasmic (GPD1)
2. Isoeicosanoyl-CoA + Glycerol 3-phosphate => Coenzyme A + LPA(i-20:0/0:0); catalyst: Dihydroxyacetone phosphate acyltransferase (GNPAT)
3. Transport: LPA(i-20:0/0:0) [Mitochondrial Outer Membrane] => LPA(i-20:0/0:0) [Endoplasmic Reticulum Membrane]
4. LPA(i-20:0/0:0) + Tridecanoyl-CoA => Coenzyme A + PA(i-20:0/13:0); catalyst: 1-acyl-sn-glycerol-3-phosphate acyltransferase alpha (AGPAT1)
5. Water + PA(i-20:0/13:0) => DG(i-20:0/13:0/0:0) + Phosphate; catalyst: Lipin 1 (LPIN1)
6. Isooctadecanoyl-CoA + DG(i-20:0/13:0/0:0) => Coenzyme A + TG(i-20:0/13:0/i-18:0); catalyst: Diacylglycerol O-acyltransferase 1 (DGAT1)

Linked pathways:
Glycolysis via Dihydroxyacetone phosphate

Proteins:
Glycerol-3-phosphate dehydrogenase [NAD(+)], cytoplasmic (GPD1, Q5EA88); Dihydroxyacetone phosphate acyltransferase (GNPAT, A4IF87); Lipin 1 (LPIN1, E1BPE8); Diacylglycerol O-acyltransferase 1 (DGAT1, Q8MK44); 1-acyl-sn-glycerol-3-phosphate acyltransferase alpha (AGPAT1, Q95JH2)

Metabolites:
Coenzyme A; DG(i-20:0/13:0/0:0); Dihydroxyacetone phosphate; Glycerol 3-phosphate; Hydrogen Ion; Isoeicosanoyl-CoA; Isooctadecanoyl-CoA; LPA(i-20:0/0:0); NAD; NADH; PA(i-20:0/13:0); Phosphate; TG(i-20:0/13:0/i-18:0); Tridecanoyl-CoA; Water

Pathway: De Novo Triacylglycerol Biosynthesis TG(i-20:0/13:0/i-18:0) (SMP0111047, PW112090)